Vibrio cholerae O1 biovar eltor str. N16961 SEED model (ModelSEED/ProjectNotebooks): TCA Cycle
Organism: Vibrio cholerae O1 biovar El Tor str. N16961
15 reactions and 23 genes.

1. (S)-malate:NAD+ oxidoreductase (rxn00248), EC 1.1.1.37
   NAD + L-Malate ⇌ NADH + Oxaloacetate + H+  (cytosol)
   Genes: peg.4030

2. Citrate oxaloacetate-lyase ((pro-3S)-CH2COO- -> acetyl-CoA) (rxn00256), EC 2.3.3.1
   H2O + Acetyl-CoA + Oxaloacetate → CoA + H+ + Citrate  (cytosol)
   Genes: peg.4371

3. citrate hydro-lyase (rxn00973), EC 4.2.1.3
   Citrate ⇌ Isocitrate  (cytosol)
   Genes: peg.595

4. Isocitrate:NADP+ oxidoreductase (decarboxylating) (rxn01387), EC 1.1.1.42
   NADP + Isocitrate ⇌ NADPH + H+ + Oxalosuccinate  (cytosol)
   Genes: peg.1127

5. Oxalosuccinate:NADP+ oxidoreductase (decarboxylating) (rxn00199), EC 1.1.1.42
   H+ + Oxalosuccinate → CO2 + 2-Oxoglutarate  (cytosol)
   Genes: peg.1127

6. 2-Oxoglutarate:Thiamin diphosphate 2-oxidoreductase(decarboxylating (rxn00441), EC 1.2.4.2
   2-Oxoglutarate + TPP + H+ → CO2 + 3-Carboxy-1-hydroxypropyl-ThPP  (cytosol)
   Genes: peg.2060

7. 3-Carboxy-1-hydroxypropyl-ThPP:lipoamde (rxn02376), EC 1.2.4.2
   Lipoamide + 3-Carboxy-1-hydroxypropyl-ThPP ⇌ TPP + S-Succinyldihydrolipoamide  (cytosol)
   Genes: peg.2060

8. succinyl-CoA:enzyme N6-(dihydrolipoyl)lysine S-succinyltransferase (rxn01872), EC 2.3.1.61
   Succinyl-CoA + Dihydrolipoamide ⇌ CoA + S-Succinyldihydrolipoamide  (cytosol)
   Genes: peg.2059

9. isocitrate hydro-lyase (rxn01388), EC 4.2.1.3
   Isocitrate ⇌ H2O + cis-Aconitate  (cytosol)
   Genes: peg.595

10. citrate hydro-lyase (rxn00974), EC 4.2.1.3
   Citrate ⇌ H2O + cis-Aconitate  (cytosol)
   Genes: peg.595

11. Citrate oxaloacetate-lyase ((pro-3S)-CH2COO- -->acetate) (rxn00265), EC 4.1.3.6
   Citrate ⇌ Acetate + Oxaloacetate  (cytosol)
   Genes: peg.788 and peg.789

12. (S)-Malate hydro-lyase (rxn00799), EC 4.2.1.2
   L-Malate ⇌ H2O + Fumarate  (cytosol)
   Genes: peg.1290 or peg.1554

13. Succinate:(acceptor) oxidoreductase (rxn00288), EC 1.3.99.1
   FAD + Succinate ⇌ Fumarate + FADH2  (cytosol)
   Genes: (peg.2061 and peg.2062 and peg.2063 and peg.2064) or (peg.2625 and peg.2626 and peg.2627 and peg.4051)

14. Succinate:CoA ligase (ADP-forming) (rxn00285), EC 6.2.1.5
   ATP + CoA + Succinate ⇌ ADP + Phosphate + Succinyl-CoA  (cytosol)
   Genes: peg.2057 and peg.2058

15. Dihydrolipoamide:NAD+ oxidoreductase (rxn01241), EC 1.8.1.4
   NAD + Dihydrolipoamide ⇌ NADH + H+ + Lipoamide  (cytosol)
   Genes: peg.1700 or peg.2383 or peg.2607

Genes: peg.1127, peg.595, peg.4030, peg.1290, peg.1554, peg.4371, peg.2057, peg.2058, peg.788, peg.789, peg.1700, peg.2383, peg.2607, peg.2061, peg.2062, peg.2063, peg.2064, peg.2625, peg.2626, peg.2627, peg.4051, peg.2059, peg.2060